One subsystem of SRR9274568.asm1 (Gibbons-Lab/2021_microbiome_course_data), a genome-scale metabolic model of an organism or community that the file does not name: 4 reactions and 7 genes.
The model file names no subsystems; reactions are grouped by the subsystem or pathway that their identifiers have in BiGG, VMH, KEGG or MetaCyc, so a group may be only a fragment of its pathway.

- Dihydroxyacetone phosphate → Methylglyoxal + Phosphate in the cytosol. Methylglyoxal synthase (EC 4.2.3.3), encoded by k141_25_384 (can also be spontaneous).
- H+ + Methylglyoxal + NADPH → Acetol cytosol + NADP+ in the cytosol. Aldose reductase (methylglyoxal) (EC 1.1.1.-), encoded by k141_15_8 or k141_17_86 or k141_22_12 or k141_22_285 or k141_25_111.
- H+ + Methylglyoxal + NADH → D-Lactaldehyde + NAD+ in the cytosol. D-Lactaldehyde:NAD+ 1-oxidoreductase (EC 1.1.1.78, 1.1.1.79), encoded by k141_15_8 or k141_17_86.
- H+ + D-Lactaldehyde + NADH ⇌ (R)-Propane-1,2-diol + NAD+ in the cytosol. Lacaldehyde reductase (R-propane-1,2-diol forming) (EC 1.1.1.77), encoded by k141_15_8 or k141_25_418.

Genes: k141_15_8, k141_17_86, k141_22_12, k141_22_285, k141_25_111, k141_25_418, k141_25_384

Subsystem: Methylglyoxal Metabolism